blankName (saracardoso/Metabolic_Models): N-glycan metabolism
Organism: Homo sapiens
84 reactions and 69 genes.

- dolichyl-phosphate-D-mannose + G00006 → dolichyl-phosphate + G10595 + H+ in the endoplasmic reticulum. MAR07274 (EC 2.4.1.258), encoded by ALG3.
- dolichyl-phosphate + H2O → dolichol + Pi in the endoplasmic reticulum. MAR07261 (EC 2.4.1.256), encoded by ALG10.
- dolichol [endoplasmic reticulum] ⇌ dolichol [cytosol]. Dolichol Diffusion, Human (Uterus) (EC 3.6.1.43), no gene assigned.
- CTP + dolichol → CDP + dolichyl-phosphate + H+ in the cytosol. MAR07263 (EC 2.7.1.108), encoded by DOLK.
- dolichyl-phosphate + UDP-N-acetylglucosamine → N-acetyl-D-glucosaminyldiphosphodolichol + UMP in the cytosol. MAR07264 (EC 2.7.8.15), encoded by DPAGT1.
- N-acetyl-D-glucosaminyldiphosphodolichol + UDP-N-acetylglucosamine → H+ + N,N-chitobiosyldiphosphodolichol + UDP in the cytosol. MAR07265 (EC 2.4.1.141), encoded by ALG13 or ALG14.
- GDP-mannose + N,N-chitobiosyldiphosphodolichol → beta-D-mannosyldiacetylchitobiosyldiphosphodolichol + GDP + H+ in the cytosol. MAR07266 (EC 2.4.1.142), encoded by ALG1.
- beta-D-mannosyldiacetylchitobiosyldiphosphodolichol + GDP-mannose → alpha-D-mannosyl-beta-D-mannosyl-diacetylchitobiosyldiphosphodolichol + GDP + H+ in the cytosol. MAR07267 (EC 2.4.1.132), encoded by ALG2.
- alpha-D-mannosyl-beta-D-mannosyl-diacetylchitobiosyldiphosphodolichol + GDP-mannose → G00005 + GDP + H+ in the cytosol. MAR07268 (EC 2.4.1.257), encoded by ALG2.
- G00005 + GDP-mannose → G10526 + GDP + H+ in the cytosol. MAR07269 (EC 2.4.1.131), encoded by ALG11.
- G10526 + GDP-mannose → G00006 + GDP + H+ in the cytosol. MAR07270 (EC 2.4.1.131), encoded by ALG11.
- dolichyl-phosphate + GDP-mannose → dolichyl-phosphate-D-mannose + GDP in the cytosol. MAR07271 (EC 2.4.1.83), encoded by (DPM1 and DPM2 and DPM3) or ALG12.
- dolichyl-phosphate + UDP-glucose → UDP + dolichyl-D-glucosyl-phosphate in the cytosol. UDPglucose:Dolichyl-Phosphate Beta-D-Glucosyltransferase (Liver) (EC 2.4.1.117), encoded by ALG5. PMID 8280060.
- dolichyl-D-glucosyl-phosphate [cytosol] → dolichyl-D-glucosyl-phosphate [endoplasmic reticulum]. Dolichyl Beta-D-Glucosyl Phosphate Flippase (Liver), no gene assigned. PMID 12137737.
- dolichyl-D-glucosyl-phosphate + G00007 → dolichyl-phosphate + G10598 + H+ in the endoplasmic reticulum. MAR07279 (EC 2.4.1.267), encoded by ALG6.
- dolichyl-phosphate + UDP-glucose → dolichyl-D-glucosyl-phosphate + UDP in the endoplasmic reticulum. MAR07278 (EC 2.4.1.117), encoded by ALG5.
- dolichyl-D-glucosyl-phosphate + G10598 → dolichyl-phosphate + G10599 + H+ in the endoplasmic reticulum. MAR07280 (EC 2.4.1.265), encoded by ALG8.
- dolichyl-D-glucosyl-phosphate + G10599 → (Glc)3 (GlcNAc)2 (Man)9 (PP-Dol)1 + dolichyl-phosphate + H+ in the endoplasmic reticulum. MAR07281 (EC 2.4.1.256), encoded by ALG10 or ALG10B or ALG8.
- (Glc)3 (GlcNAc)2 (Man)9 (PP-Dol)1 + [protein]-L-asparagine → (alpha-D-Glucosyl)3-(alpha-D-mannosyl)8-beta-D-mannosyl-diacetylchitobiosyl-L-asparagine (protein) + dolichyl-diphosphate + H+ in the endoplasmic reticulum. MAR07285 (EC 2.4.99.18), encoded by (RPN2 and DAD1 and STT3A and RPN1 and DDOST) or (TUSC3 and RPN2 and DAD1 and STT3B and RPN1 and DDOST).
- (alpha-D-Glucosyl)3-(alpha-D-mannosyl)8-beta-D-mannosyl-diacetylchitobiosyl-L-asparagine (protein) + H2O → (alpha-D-Glucosyl)2-(alpha-D-mannosyl)8-beta-D-mannosyl-diacetylchitobiosyl-L-asparagine (protein) + glucose in the endoplasmic reticulum. MAR07286 (EC 3.2.1.106), encoded by MOGS.
- (alpha-D-Glucosyl)2-(alpha-D-mannosyl)8-beta-D-mannosyl-diacetylchitobiosyl-L-asparagine (protein) + H2O → (alpha-D-Glucosyl)-(alpha-D-mannosyl)8-beta-D-mannosyl-diacetylchitobiosyl-L-asparagine (protein) + glucose in the endoplasmic reticulum. MAR07287 (EC 3.2.1.84), encoded by GANAB.
- (alpha-D-Glucosyl)-(alpha-D-mannosyl)8-beta-D-mannosyl-diacetylchitobiosyl-L-asparagine (protein) + H2O → glucosyl-(alpha-D-mannosyl)7-beta-D-mannosyl-diacetylchitobiosyl-L-asparagine, isoform C (protein) + mannose in the endoplasmic reticulum. MAR07288, no gene assigned.
- glucosyl-(alpha-D-mannosyl)7-beta-D-mannosyl-diacetylchitobiosyl-L-asparagine, isoform C (protein) + H2O → glucosyl-(alpha-D-mannosyl)6-beta-D-mannosyl-diacetylchitobiosyl-L-asparagine (protein) + mannose in the endoplasmic reticulum. MAR07291 (EC 3.2.1.113), encoded by MAN1A1 or MAN1C1 or MAN1B1 or MAN1A2. Closed in the default model.
- (alpha-D-Glucosyl)-(alpha-D-mannosyl)8-beta-D-mannosyl-diacetylchitobiosyl-L-asparagine (protein) + H2O → glucosyl-(alpha-D-mannosyl)7-beta-D-mannosyl-diacetylchitobiosyl-L-asparagine, isoform B (protein) + mannose in the endoplasmic reticulum. MAR07289 (EC 3.2.1.113), encoded by MAN1A1 or MAN1C1 or MAN1B1 or MAN1A2. Closed in the default model.
- glucosyl-(alpha-D-mannosyl)7-beta-D-mannosyl-diacetylchitobiosyl-L-asparagine, isoform B (protein) + H2O → glucosyl-(alpha-D-mannosyl)6-beta-D-mannosyl-diacetylchitobiosyl-L-asparagine (protein) + mannose in the endoplasmic reticulum. MAR07292, no gene assigned. Closed in the default model.
- (alpha-D-Glucosyl)-(alpha-D-mannosyl)8-beta-D-mannosyl-diacetylchitobiosyl-L-asparagine (protein) + H2O → (alpha-D-mannosyl)8-beta-D-mannosyl-diacetylchitobiosyl-L-asparagine (protein) + glucose in the endoplasmic reticulum. MAR07290, no gene assigned. Closed in the default model.
- (alpha-D-mannosyl)8-beta-D-mannosyl-diacetylchitobiosyl-L-asparagine (protein) + H2O → (alpha-D-mannosyl)7-beta-D-mannosyl-diacetylchitobiosyl-L-asparagine, isoform B (protein) + mannose in the endoplasmic reticulum. MAR07293 (EC 3.2.1.113), encoded by MAN1A1 or MAN1C1 or MAN1B1 or MAN1A2. Closed in the default model.
- dolichyl-diphosphate + H2O → dolichyl-phosphate + H+ + Pi in the endoplasmic reticulum. MAR08691, encoded by DOLPP1.
- dolichyl-D-glucosyl-phosphate + H2O → dolichyl-phosphate + glucose + H+ in the endoplasmic reticulum. MAR08692, no gene assigned. Closed in the default model.
- dolichyl-phosphate-D-mannose + G10595 → dolichyl-phosphate + G10596 + H+ in the endoplasmic reticulum. MAR07275 (EC 2.4.1.259), encoded by (DPM1 and DPM2 and DPM3) or ALG9.
- dolichyl-phosphate-D-mannose + G10596 → dolichyl-phosphate + G10597 + H+ in the endoplasmic reticulum. MAR07276 (EC 2.4.1.260), encoded by ALG12 or ALG3.
- dolichyl-phosphate-D-mannose + G10597 → dolichyl-phosphate + G00007 + H+ in the endoplasmic reticulum. MAR07277 (EC 2.4.1.261), encoded by ALG9.
- (alpha-D-Glucosyl)3-(alpha-D-mannosyl)8-beta-D-mannosyl-diacetylchitobiosyl-L-asparagine (protein) + 4 H2O → (alpha-D-mannosyl)7-beta-D-mannosyl-diacetylchitobiosyl-L-asparagine, isoform A (protein) + 3 glucose + mannose in the Golgi apparatus. MAR07301, no gene assigned. Closed in the default model.
- (alpha-D-mannosyl)7-beta-D-mannosyl-diacetylchitobiosyl-L-asparagine, isoform A (protein) + H2O → (alpha-D-mannosyl)6-beta-D-mannosyl-diacetylchitobiosyl-L-asparagine (protein) (A) + mannose in the Golgi apparatus. MAR07310 (EC 3.2.1.113), encoded by MAN1A1 or MAN1C1 or MAN1B1 or MAN1A2. Closed in the default model.
- (alpha-D-mannosyl)6-beta-D-mannosyl-diacetylchitobiosyl-L-asparagine (protein) (A) + H2O → (alpha-D-mannosyl)5-beta-D-mannosyl-diacetylchitobiosyl-L-asparagine (protein) (C) + mannose in the Golgi apparatus. MAR07315 (EC 3.2.1.113), encoded by MAN1A1 or MAN1C1 or MAN1B1 or MAN1A2. Closed in the default model.
- (alpha-D-mannosyl)5-beta-D-mannosyl-diacetylchitobiosyl-L-asparagine (protein) (C) + H2O → (alpha-D-mannosyl)4-beta-D-mannosyl-diacetylchitobiosyl-L-asparagine (protein) + mannose in the Golgi apparatus. MAR07320 (EC 3.2.1.113), encoded by MAN1A1 or MAN1C1 or MAN1B1 or MAN1A2.
- (alpha-D-mannosyl)4-beta-D-mannosyl-diacetylchitobiosyl-L-asparagine (protein) + UDP-N-acetylglucosamine → H+ + nm4masn + UDP in the Golgi apparatus. MAR07323 (EC 2.4.1.101), encoded by MGAT1.
- 2 H2O + nm4masn → 2 mannose + nm2masn in the Golgi apparatus. MAR07324 (EC 3.2.1.114), encoded by MAN2A1 or MAN2A2.
- nm2masn + UDP-N-acetylglucosamine → H+ + n2m2masn + UDP in the Golgi apparatus. MAR07325 (EC 2.4.1.143), encoded by MGAT2.
- n2m2masn + UDP-N-acetylglucosamine → H+ + n2m2nmasn + UDP in the Golgi apparatus. MAR07326 (EC 2.4.1.144), encoded by MGAT3.
- n2m2masn + UDP-N-acetylglucosamine → G00020 + H+ + UDP in the Golgi apparatus. MAR07327 (EC 2.4.1.145), encoded by MGAT4A or MGAT4B or MGAT4C. Closed in the default model.
- G00020 + UDP-N-acetylglucosamine → G00021 + H+ + UDP in the Golgi apparatus. MAR07328 (EC 2.4.1.155), encoded by MGAT5. Closed in the default model.
- G00021 + UDP-N-acetylglucosamine → G00022 + H+ + UDP in the Golgi apparatus. MAR07329 (EC 2.4.1.201), encoded by MGAT4C. PMID 10570912. Closed in the default model.
- GDP-L-fucose + n2m2masn → fn2m2masn + GDP + H+ in the Golgi apparatus. MAR07332 (EC 2.4.1.68), encoded by FUT8.
- fn2m2masn + 2 UDP-galactose → 2 H+ + l2fn2m2masn + 2 UDP in the Golgi apparatus. MAR07333 (EC 2.4.1.38), encoded by B4GALT1 or B4GALT2 or B4GALT5 or B4GALT3.
- 2 CMP-N-acetylneuraminate + l2fn2m2masn → 2 CMP + 2 H+ + PA6 in the Golgi apparatus. MAR07334 (EC 2.4.99.1), encoded by ST6GAL1 or ST6GAL2. Closed in the default model.
- n2m2masn + UDP-N-acetylglucosamine → H+ + n3m2masn + UDP in the Golgi apparatus. MAR08693 (EC 2.4.1.145), encoded by MGAT4A or MGAT4B or MGAT4C. Closed in the default model.
- n3m2masn + UDP-N-acetylglucosamine → H+ + n4m2masn + UDP in the Golgi apparatus. MAR08694 (EC 2.4.1.155), encoded by MGAT5. Closed in the default model.
- n4m2masn + UDP-N-acetylglucosamine → H+ + n5m2masn + UDP in the Golgi apparatus. MAR08695, no gene assigned. Closed in the default model.
- (alpha-D-mannosyl)7-beta-D-mannosyl-diacetylchitobiosyl-L-asparagine, isoform A (protein) + H2O → (alpha-D-mannosyl)6-beta-D-mannosyl-diacetylchitobiosyl-L-asparagine (protein) (C) + mannose in the Golgi apparatus. MAR07313 (EC 3.2.1.113), encoded by MAN1A1 or MAN1C1 or MAN1B1 or MAN1A2. Closed in the default model.
- (alpha-D-mannosyl)6-beta-D-mannosyl-diacetylchitobiosyl-L-asparagine (protein) (C) + H2O → (alpha-D-mannosyl)5-beta-D-mannosyl-diacetylchitobiosyl-L-asparagine (protein) (C) + mannose in the Golgi apparatus. MAR07319 (EC 3.2.1.113), encoded by MAN1A1 or MAN1C1 or MAN1B1 or MAN1A2.
- (alpha-D-Glucosyl)2-(alpha-D-mannosyl)8-beta-D-mannosyl-diacetylchitobiosyl-L-asparagine (protein) + 3 H2O → (alpha-D-mannosyl)7-beta-D-mannosyl-diacetylchitobiosyl-L-asparagine, isoform A (protein) + 2 glucose + mannose in the Golgi apparatus. MAR07302, no gene assigned. Closed in the default model.
- (alpha-D-Glucosyl)-(alpha-D-mannosyl)8-beta-D-mannosyl-diacetylchitobiosyl-L-asparagine (protein) + 2 H2O → (alpha-D-mannosyl)7-beta-D-mannosyl-diacetylchitobiosyl-L-asparagine, isoform A (protein) + glucose + mannose in the Golgi apparatus. MAR07303, no gene assigned. Closed in the default model.
- glucosyl-(alpha-D-mannosyl)7-beta-D-mannosyl-diacetylchitobiosyl-L-asparagine, isoform C (protein) + 2 H2O → (alpha-D-mannosyl)6-beta-D-mannosyl-diacetylchitobiosyl-L-asparagine (protein) (C) + glucose + mannose in the Golgi apparatus. MAR07304, no gene assigned.
- glucosyl-(alpha-D-mannosyl)7-beta-D-mannosyl-diacetylchitobiosyl-L-asparagine, isoform B (protein) + 2 H2O → (alpha-D-mannosyl)6-beta-D-mannosyl-diacetylchitobiosyl-L-asparagine (protein) (B2) + glucose + mannose in the Golgi apparatus. MAR07305, no gene assigned. Closed in the default model.
- (alpha-D-mannosyl)6-beta-D-mannosyl-diacetylchitobiosyl-L-asparagine (protein) (B2) + H2O → (alpha-D-mannosyl)5-beta-D-mannosyl-diacetylchitobiosyl-L-asparagine (protein) (B1) + mannose in the Golgi apparatus. MAR07317 (EC 3.2.1.113), encoded by MAN1A1 or MAN1C1 or MAN1B1 or MAN1A2. Closed in the default model.
- (alpha-D-mannosyl)5-beta-D-mannosyl-diacetylchitobiosyl-L-asparagine (protein) (B1) + H2O → (alpha-D-mannosyl)4-beta-D-mannosyl-diacetylchitobiosyl-L-asparagine (protein) + mannose in the Golgi apparatus. MAR07321 (EC 3.2.1.113), encoded by MAN1A1 or MAN1C1 or MAN1B1 or MAN1A2. Closed in the default model.
- (alpha-D-mannosyl)6-beta-D-mannosyl-diacetylchitobiosyl-L-asparagine (protein) (B2) + H2O → (alpha-D-mannosyl)5-beta-D-mannosyl-diacetylchitobiosyl-L-asparagine (protein) (B2) + mannose in the Golgi apparatus. MAR07318 (EC 3.2.1.113), encoded by MAN1A1 or MAN1C1 or MAN1B1 or MAN1A2. Closed in the default model.
- (alpha-D-mannosyl)5-beta-D-mannosyl-diacetylchitobiosyl-L-asparagine (protein) (B2) + H2O → (alpha-D-mannosyl)4-beta-D-mannosyl-diacetylchitobiosyl-L-asparagine (protein) + mannose in the Golgi apparatus. MAR07322 (EC 3.2.1.113), encoded by MAN1A1 or MAN1C1 or MAN1B1 or MAN1A2. Closed in the default model.
- glucosyl-(alpha-D-mannosyl)6-beta-D-mannosyl-diacetylchitobiosyl-L-asparagine (protein) + 2 H2O → (alpha-D-mannosyl)5-beta-D-mannosyl-diacetylchitobiosyl-L-asparagine (protein) (B1) + glucose + mannose in the Golgi apparatus. MAR07306, no gene assigned. Closed in the default model.
- (alpha-D-mannosyl)8-beta-D-mannosyl-diacetylchitobiosyl-L-asparagine (protein) + H2O → (alpha-D-mannosyl)7-beta-D-mannosyl-diacetylchitobiosyl-L-asparagine, isoform A (protein) + mannose in the Golgi apparatus. MAR07308 (EC 3.2.1.113), encoded by MAN1A1 or MAN1C1 or MAN1B1 or MAN1A2. Closed in the default model.
- (alpha-D-mannosyl)8-beta-D-mannosyl-diacetylchitobiosyl-L-asparagine (protein) + H2O → (alpha-D-mannosyl)7-beta-D-mannosyl-diacetylchitobiosyl-L-asparagine, isoform C (protein) + mannose in the Golgi apparatus. MAR07309 (EC 3.2.1.113), encoded by MAN1A1 or MAN1C1 or MAN1B1 or MAN1A2. Closed in the default model.
- (alpha-D-mannosyl)7-beta-D-mannosyl-diacetylchitobiosyl-L-asparagine, isoform C (protein) + H2O → (alpha-D-mannosyl)6-beta-D-mannosyl-diacetylchitobiosyl-L-asparagine (protein) (C) + mannose in the Golgi apparatus. MAR07314 (EC 3.2.1.113), encoded by MAN1A1 or MAN1C1 or MAN1B1 or MAN1A2. Closed in the default model.
- (alpha-D-mannosyl)7-beta-D-mannosyl-diacetylchitobiosyl-L-asparagine, isoform B (protein) + H2O → (alpha-D-mannosyl)6-beta-D-mannosyl-diacetylchitobiosyl-L-asparagine (protein) (B1) + mannose in the Golgi apparatus. MAR07311 (EC 3.2.1.113), encoded by MAN1A1 or MAN1C1 or MAN1B1 or MAN1A2. Closed in the default model.
- (alpha-D-mannosyl)6-beta-D-mannosyl-diacetylchitobiosyl-L-asparagine (protein) (B1) + H2O → (alpha-D-mannosyl)5-beta-D-mannosyl-diacetylchitobiosyl-L-asparagine (protein) (B1) + mannose in the Golgi apparatus. MAR07316 (EC 3.2.1.113), encoded by MAN1A1 or MAN1C1 or MAN1B1 or MAN1A2. Closed in the default model.
- (alpha-D-mannosyl)7-beta-D-mannosyl-diacetylchitobiosyl-L-asparagine, isoform B (protein) + H2O → (alpha-D-mannosyl)6-beta-D-mannosyl-diacetylchitobiosyl-L-asparagine (protein) (B2) + mannose in the Golgi apparatus. MAR07312 (EC 3.2.1.113), encoded by MAN1A1 or MAN1C1 or MAN1B1 or MAN1A2. Closed in the default model.
- H2O + PA6 → 6-deoxy-L-galactose + de-Fuc form of PA6 in the extracellular. MAR07580 (EC 3.2.1.51), encoded by FUCA2 or FUCA1.
- H2O + PA6 → 6-deoxy-L-galactose + de-Fuc form of PA6 in the lysosome. MAR07582 (EC 3.2.1.51), encoded by FUCA2 or FUCA1.
- de-Fuc form of PA6 + H2O → [protein]-L-asparagine + de-Fuc form of PA6 (wo peptide linkage) in the lysosome. MAR07574 (EC 3.5.1.26), encoded by AGA.
- de-Fuc form of PA6 (wo peptide linkage) + H2O → de-Fuc, GlcNAc removed PA6 (wo peptide linkage) + N-acetylglucosamine in the lysosome. MAR07575 (EC 3.2.1.96), encoded by ENGASE.
- de-Fuc, GlcNAc removed PA6 (wo peptide linkage) + 2 H2O → l2n2m2mn + 2 N-acetylneuraminate in the lysosome. MAR07576 (EC 3.4.16.5, 3.2.1.18, 3.2.1.23), encoded by CTSA or NEU2 or NEU3 or GLB1 or NEU4 or NEU1.
- 2 H2O + l2n2m2mn → 2 galactose + n2m2mn in the lysosome. MAR07577 (EC 3.1.6.4, 3.2.1.18, 3.2.1.23, 3.4.16.5), encoded by CTSA and GALNS and GLB1 and NEU1.
- 2 H2O + n2m2mn → (alpha-D-mannosyl)2-beta-D-mannosyl-N-acetylglucosamine + 2 N-acetylglucosamine in the lysosome. MAR07578 (EC 3.2.1.52), encoded by HEXB or HEXD or HEXA.
- (alpha-D-mannosyl)2-beta-D-mannosyl-N-acetylglucosamine + 2 H2O → beta-1,4-mannose-N-acetylglucosamine + 2 mannose in the lysosome. MAR07428 (EC 3.2.1.24), encoded by MAN2B2 or MAN2B1 or MAN2C1.
- beta-1,4-mannose-N-acetylglucosamine + H2O → mannose + N-acetylglucosamine in the lysosome. MAR07429 (EC 3.2.1.25), encoded by MANBA.
- H2O + n2m2nmasn → [protein]-L-asparagine + n2m2nm in the lysosome. MAR07585 (EC 3.5.1.26), encoded by AGA.
- H2O + n2m2nm → n2m2nmn + N-acetylglucosamine in the lysosome. MAR07586, encoded by ENGASE.
- 3 H2O + n2m2nmn → (alpha-D-mannosyl)2-beta-D-mannosyl-N-acetylglucosamine + 3 N-acetylglucosamine in the lysosome. MAR07587 (EC 3.2.1.52), encoded by HEXB or HEXD or HEXA.
- PPi + trans,trans,cis-geranyl-geranyl-pp ⇌ dimethylallyl-PP + farnesyl-PP in the cytosol. MAR01532 (EC 2.5.1.10), encoded by GGPS1 or FDPS. PMID 9741684, 9054372.
- farnesyl-PP + isopentenyl-pPP → PPi + trans,trans,cis-geranyl-geranyl-pp in the cytosol. Farnesyltranstransferase (Trans, Trans, Cis-Geranylgeranyl Diphosphate-Generating) (EC 6.3.2.17), no gene assigned. Closed in the default model.
- 16 isopentenyl-pPP + trans,trans,cis-geranyl-geranyl-pp → dehydrodolichol-diphosphate + 16 PPi in the cytosol. MAR07254 (EC 2.5.1.87), encoded by DHDDS.
- dehydrodolichol-diphosphate + H2O → dehydrodolichol-phosphate + H+ + Pi in the cytosol. MAR07258, no gene assigned.
- dehydrodolichol-phosphate + H2O → dehydrodolichol + Pi in the cytosol. MAR07259, no gene assigned.
- dehydrodolichol + H+ + NADPH → dolichol + NADP+ in the cytosol. MAR07260, no gene assigned.

Genes: GGPS1, FDPS, DHDDS, ALG10, DOLK, DPAGT1, ALG13, ALG14, ALG1, ALG2, ALG11, DPM1, DPM2, DPM3, ALG12, ALG3, ALG9, ALG5, ALG6, ALG8, ALG10B, RPN2, DAD1, STT3A, RPN1, DDOST, TUSC3, STT3B, MOGS, GANAB, MAN1A1, MAN1C1, MAN1B1, MAN1A2, MGAT1, MAN2A1, MAN2A2, MGAT2, MGAT3, MGAT4A, MGAT4B, MGAT4C, MGAT5, FUT8, B4GALT1, B4GALT2, B4GALT5, B4GALT3, ST6GAL1, ST6GAL2, MAN2B2, MAN2B1, MAN2C1, MANBA, AGA, ENGASE, CTSA, NEU2, NEU3, GLB1, NEU4, NEU1, GALNS, HEXB, HEXD, HEXA, FUCA2, FUCA1, DOLPP1